v1 (niazchebuet/mazie_CH): D-Alanine metabolism
Organism: Zea mays
4 reactions and 4 genes.
The model file names no subsystems; reactions are grouped by the subsystem or pathway that their identifiers have in BiGG, VMH, KEGG or MetaCyc, so a group may be only a fragment of its pathway.

reaction | equation | compartment | EC | gene rule | PMID
R00401[c]: alanine racemase | L-Alanine <-> D-Alanine |  Bundle sheath cytosol | - | LOC100381560 [GRMZM2G163141] or GRMZM5G895400 or LOC100381560 [GRMZM2G163141] or LOC100278208 [GRMZM2G114008] or GRMZM5G895400 or LOC100278208 [GRMZM2G114008] | -
R01150[c]: D-alanine D-alanine ligase (ADP-forming) | ATP + 2 D-Alanine <-> ADP + Orthophosphate + D-Ala-D-Ala |  Bundle sheath cytosol | - | LOC100383342 [GRMZM2G142437] | -
R00401[d]: alanine racemase | L-Alanine <-> D-Alanine |  Mesophyll cytosol | - | LOC100381560 [GRMZM2G163141] or GRMZM5G895400 or LOC100381560 [GRMZM2G163141] or LOC100278208 [GRMZM2G114008] or GRMZM5G895400 or LOC100278208 [GRMZM2G114008] | -
R01150[d]: D-alanine D-alanine ligase (ADP-forming) | ATP + 2 D-Alanine <-> ADP + Orthophosphate + D-Ala-D-Ala |  Mesophyll cytosol | - | LOC100383342 [GRMZM2G142437] | -